De Novo Triacylglycerol Biosynthesis TG(18:3(6Z,9Z,12Z)/20:3(8Z,11Z,14Z)/24:0) (SMP0066991, PW068001)

Organism: Mus musculus
Category: Metabolite Pathway / Metabolic

Summary
A triglyceride (TG, triacylglycerol, TAG, or triacylglyceride) is an ester derived from glycerol and three fatty acids. Triglycerides are the main constituents of body fat in humans and other animals, as well as vegetable fat. They are also present in the blood to enable the bidirectional transference of adipose fat and blood glucose from the liver, and are a major component of human skin oils (Wikipedia). De novo biosynthesis of triglycerides is also known as the phosphatidic acid pathway, and it is mainly associated with the liver and adipose tissue. All membrane-localized enzymes are coloured dark green in the image. First, dihydroxyacetone phosphate (or glycerone phosphate) from glycolysis is used by the cytosolic enzyme glycerol-3-phosphate dehydrogenase [NAD(+)] to synthesize sn-glycerol 3-phosphate. Second, the mitochondrial outer membrane enzyme glycerol-3-phosphate acyltransferase esterifies an acyl-group to the sn-1 position of sn-glycerol 3-phosphate to form 1-acyl-sn-glycerol 3-phosphate (lysophosphatidic acid or LPA). The next three steps are localized to the endoplasmic reticulum membrane. The enzyme 1-acyl-sn-glycerol-3-phosphate acyltransferase converts LPA into phosphatidic acid (1,2-diacyl-sn-glycerol 3-phosphate) by esterifying an acyl-group to the sn-2 position of the glycerol backbone. Next, magnesium-dependent phosphatidate phosphatase catalyzes the conversion of phosphatidic acid into diacylglycerol. Last, the enzyme diacylglycerol O-acyltransferase synthesizes triacylglycerol from diacylglycerol and a fatty acyl-CoA.

Proteins
Diacylglycerol O-acyltransferase 1 (Dgat1, Q9Z2A7); Glycerol-3-phosphate acyltransferase 1, mitochondrial (Gpam, Q61586); Phosphatidate phosphatase LPIN1 (Lpin1, Q91ZP3); 1-acyl-sn-glycerol-3-phosphate acyltransferase beta (Agpat2, Q8K3K7); Glycerol-3-phosphate dehydrogenase [NAD(+)], cytoplasmic (Gpd1, P13707)

Metabolites
Coenzyme A; DG(18:3(6Z,9Z,12Z)/20:3(8Z,11Z,14Z)/0:0); Dihomo-gamma-Linolenoyl-CoA; Dihydroxyacetone phosphate; Glycerol 3-phosphate; Hydrogen Ion; LPA(18:3(6Z,9Z,12Z)/0:0); NAD; NADH; PA(18:3(6Z,9Z,12Z)/20:3(8Z,11Z,14Z)); Phosphate; TG(18:3(6Z,9Z,12Z)/20:3(8Z,11Z,14Z)/24:0); Tetracosanoyl-CoA; Water; gamma-Linolenoyl-CoA

Reactions and transport
1. NADH + Dihydroxyacetone phosphate + Hydrogen Ion => NAD + Glycerol 3-phosphate; catalyst: Glycerol-3-phosphate dehydrogenase [NAD(+)], cytoplasmic (Gpd1)
2. gamma-Linolenoyl-CoA + Glycerol 3-phosphate => Coenzyme A + LPA(18:3(6Z,9Z,12Z)/0:0); catalyst: Glycerol-3-phosphate acyltransferase 1, mitochondrial (Gpam)
3. Transport: LPA(18:3(6Z,9Z,12Z)/0:0) [Mitochondrial Outer Membrane] => LPA(18:3(6Z,9Z,12Z)/0:0) [Endoplasmic Reticulum Membrane]
4. Dihomo-gamma-Linolenoyl-CoA + LPA(18:3(6Z,9Z,12Z)/0:0) => Coenzyme A + PA(18:3(6Z,9Z,12Z)/20:3(8Z,11Z,14Z)); catalyst: 1-acyl-sn-glycerol-3-phosphate acyltransferase beta (Agpat2)
5. PA(18:3(6Z,9Z,12Z)/20:3(8Z,11Z,14Z)) + Water => DG(18:3(6Z,9Z,12Z)/20:3(8Z,11Z,14Z)/0:0) + Phosphate; catalyst: Phosphatidate phosphatase LPIN1 (Lpin1)
6. Tetracosanoyl-CoA + DG(18:3(6Z,9Z,12Z)/20:3(8Z,11Z,14Z)/0:0) => Coenzyme A + TG(18:3(6Z,9Z,12Z)/20:3(8Z,11Z,14Z)/24:0); catalyst: Diacylglycerol O-acyltransferase 1 (Dgat1)

Linked pathways
Glycolysis via Dihydroxyacetone phosphate

References
PMID 8944226, PMID 3027100, PMID 3755721, PMID 3015943, PMID 11792863, PMID 11138012, PMID 16141072